AGORA2 Escherichia coli KTE51: Vitamin B6 metabolism
Organism: Escherichia coli KTE51
15 reactions and 25 genes.

1. Erythrose 4-phosphate dehydrogenase, EC 1.2.1.72
   D-Erythrose 4-phosphate + Water + Nicotinamide adenine dinucleotide <=> 4-Phospho-D-erythronate + 2 proton + Nicotinamide adenine dinucleotide - reduced  (cytosol)
   Genes: (A1SA_RS05980 or A1SA_RS04380 or A1SA_RS05985 or A1SA_RS05990) or (WP_000218480.1 or A1SA_RS22265)

2. Erythronate 4-phosphate (4per) dehydrogenase, EC 1.1.1.290
   4-Phospho-D-erythronate + Nicotinamide adenine dinucleotide <=> proton + Nicotinamide adenine dinucleotide - reduced + 2-Oxo-3-hydroxy-4-phosphobutanoate  (cytosol)
   Genes: 1182658.3.108_4.peg or 1182658.3.3293_3.peg

3. O-Phospho-4-hydroxy-L-threonine:2-oxoglutarate aminotransferase, EC 2.6.1.52
   L-glutamate + 2-Oxo-3-hydroxy-4-phosphobutanoate <=> 2-Oxoglutarate + O-Phospho-4-hydroxy-L-threonine  (cytosol)
   Genes: 1182658.3.1621.peg

4. 4-Hydroxy-L-threonine synthase, EC 4.2.3.1
   Water + O-Phospho-4-hydroxy-L-threonine => 4-Hydroxy-L-threonine + hydrogenphosphate  (cytosol)
   Genes: WP_000781063.1 or A1SA_RS14140

5. NAD-dependent threonine 4-phosphate dehydrogenase, EC 1.1.1.262
   Nicotinamide adenine dinucleotide + O-Phospho-4-hydroxy-L-threonine <=> 2-Amino-3-oxo-4-phosphonooxybutyrate + proton + Nicotinamide adenine dinucleotide - reduced  (cytosol)
   Genes: 1182658.3.664_6.peg

6. 4-hydroxythreonine-4-phosphate dehydrogenase, EC 1.1.1.262
   2-Amino-3-oxo-4-phosphonooxybutyrate + proton => 3-Amino-2-oxopropyl phosphate + Carbon dioxide  (cytosol)
   Genes: WP_000241277.1 or A1SA_RS13900

7. pyridoxine 5-phosphate synthase, EC 2.6.99.2
   3-Amino-2-oxopropyl phosphate + 1-deoxy-D-xylulose 5-phosphate => 2 Water + proton + Pyridoxine 5-phosphate + hydrogenphosphate  (cytosol)
   Genes: 1182658.3.3572.peg

8. Pyridoxine 5-Phosphate Oxidase, EC 1.4.3.5
   O2 + Pyridoxine 5-phosphate => Hydrogen peroxide + Pyridoxal 5-phosphate  (cytosol)
   Genes: 1182658.3.2526.peg

9. Pyridoxal 5-Phosphate Phosphatase, EC 3.1.3.74
   Water + Pyridoxal 5-phosphate => hydrogenphosphate + Pyridoxal  (cytosol)
   Genes: 1182658.3.1347_16.peg

10. Pyridoxal Kinase, EC 2.7.1.35
   ATP + Pyridoxal => ADP + proton + Pyridoxal 5-phosphate  (cytosol)
   Genes: 1182658.3.2524_11.peg or 1182658.3.3374_11.peg

11. pyridoxine 5-phosphate oxidase (anaerboic, EC 1.4.3.5
   Nicotinamide adenine dinucleotide + Pyridoxine 5-phosphate => proton + Nicotinamide adenine dinucleotide - reduced + Pyridoxal 5-phosphate  (cytosol)

12. 4-(phosphonooxy)threonine:NAD oxidoreductase
   Nicotinamide adenine dinucleotide + O-Phospho-4-hydroxy-L-threonine <=> 3-Amino-2-oxopropyl phosphate + Carbon dioxide + Nicotinamide adenine dinucleotide - reduced  (cytosol)
   Genes: WP_000241277.1 or A1SA_RS13900

13. Pyridoxamine Kinase, EC 2.7.1.35
   ATP + Pyridoxamine => ADP + proton + Pyridoxamine 5-phosphate  (cytosol)
   Genes: (WP_000789751.1 or A1SA_RS05080 or A1SA_RS01085) or (A1SA_RS14145 or WP_000241662.1)

14. Pyridoxamine 5-Phosphate Oxidase, EC 1.4.3.5
   Water + O2 + Pyridoxamine 5-phosphate => Hydrogen peroxide + Ammonium + Pyridoxal 5-phosphate  (cytosol)
   Genes: A1SA_RS05070

15. Pyridoxine Kinase, EC 2.7.1.35
   ATP + Pyridoxine => ADP + proton + Pyridoxine 5-phosphate  (cytosol)
   Genes: (A1SA_RS01085 or WP_000789751.1 or A1SA_RS05080) or (A1SA_RS14145 or WP_000241662.1)